Squalene and cholesterol synthesis in Enterococcus faecium E1039
Subsystem of AGORA2 Enterococcus faecium E1039, a genome-scale metabolic model of Enterococcus faecium E1039, version 2.01. It holds 7 reactions and 16 genes.

- Farnesyl diphosphate <=> alpha-Farnesene + Diphosphate in the cytosol. (2E,6E)-farnesyl-diphosphate diphosphate-lyase(alpha-farnesene-forming), encoded by WP_002319105.1 or EFME1039_RS10865.
- 2 H+ + Hydroxymethylglutaryl-CoA + 2 NADH => CoA + (R)-mevalonate + 2 NAD+ in the cytosol. Hydroxymethylglutaryl CoA reductase (ir) (EC 1.1.1.88), encoded by EFME1039_RS0103340. MetaNetX MNXR14942.
- ATP + (R)-mevalonate => (R)-5-phosphonatomevalonate(3-) + ADP + H+ in the cytosol. Mevalonate Kinase (ATP) Cytosol, encoded by (EFME1039_RS14100 or mvk) or (WP_002319309.1 or E6A31_RS12075 or EFME1039_RS12390 or EFME1039_RS15270). MetaNetX MNXR3507.
- (R)-5-phosphonatomevalonate(3-) + ATP => (R)-5-Diphosphomevalonate + ADP in the cytosol. Phosphomevalonate Kinase, Cytosol, encoded by WP_002319477.1 or EFME1039_RS14090. MetaNetX MNXR69766.
- (R)-5-Diphosphomevalonate + ATP => ADP + CO2 + Isopentenyl diphosphate + phosphate in the cytosol. Diphosphomevalonate Decarboxylase, Cytosol, encoded by EFME1039_RS14095 or mvaD. MetaNetX MNXR68753.
- Isopentenyl diphosphate <=> Dimethylallyl diphosphate in the cytosol. Isopentenyl-Diphosphate D-Isomerase (EC 5.3.3.2), encoded by EFME1039_RS14085. Rhea 23287; KEGG R01123; MetaNetX MNXR100796.
- CoA + H+ + Hydroxymethylglutaryl-CoA <=> Acetoacetyl-CoA + Acetyl-CoA + H2O in the cytosol. Hydroxymethylglutaryl CoA synthase (EC 2.3.3.10), encoded by EFME1039_RS12075 or WP_002319265.1. MetaNetX MNXR100660.